Cardiolipin Biosynthesis CL(10:0/20:0/25:0/a-25:0) (SMP0179008, PW180700)

Organism: Homo sapiens
Category: Metabolite Pathway / Metabolic

Summary
Cardiolipin (CL) is an important component of the inner mitochondrial membrane where it constitutes about 20% of the total lipid composition. It is essential for the optimal function of numerous enzymes that are involved in mitochondrial energy metabolism (Wikipedia). Cardiolipin biosynthesis occurs mainly in the mitochondria, but there also exists an alternative synthesis route for CDP-diacylglycerol that takes place in the endoplasmic reticulum. This second route may supplement this pathway. All membrane-localized enzymes are coloured dark green in the image. First, dihydroxyacetone phosphate (or glycerone phosphate) from glycolysis is used by the cytosolic enzyme glycerol-3-phosphate dehydrogenase [NAD(+)] to synthesize sn-glycerol 3-phosphate. Second, the mitochondrial outer membrane enzyme glycerol-3-phosphate acyltransferase esterifies an acyl-group to the sn-1 position of sn-glycerol 3-phosphate to form 1-acyl-sn-glycerol 3-phosphate (lysophosphatidic acid or LPA). Third, the enzyme 1-acyl-sn-glycerol-3-phosphate acyltransferase converts LPA into phosphatidic acid (PA or 1,2-diacyl-sn-glycerol 3-phosphate) by esterifying an acyl-group to the sn-2 position of the glycerol backbone. PA is then transferred to the inner mitochondrial membrane to continue cardiolipin synthesis. Fourth, magnesium-dependent phosphatidate cytidylyltransferase catalyzes the conversion of PA into CDP-diacylglycerol. Fifth, CDP-diacylglycerol--glycerol-3-phosphate 3-phosphatidyltransferase synthesizes phosphatidylglycerophosphate (PGP). Sixth, phosphatidylglycerophosphatase and protein-tyrosine phosphatase dephosphorylates PGP to form phosphatidylglycerol (PG). Last, cardiolipin synthase catalyzes the synthesis of cardiolipin by transferring a phosphatidyl group from a second CDP-diacylglycerol to PG. It requires a divalent metal cation cofactor.

References
PMID 16678169, PMID 21173190, PMID 22409430, PMID 18238778, PMID 16460752, PMID 24549054, PMID 7772607, PMID 14702039, PMID 17974005